Nucleotide Salvage Pathway in Bacillus subtilis subsp. subtilis str. 168
Subsystem of bh1_transposed_filled_constrained (YahyaFarooqi/AntiGEM), a genome-scale metabolic model of Bacillus subtilis subsp. subtilis str. 168. It holds 32 reactions and 21 genes.
The model file names no subsystems; reactions are grouped by the subsystem or pathway that their identifiers have in BiGG, VMH, KEGG or MetaCyc, so a group may be only a fragment of its pathway.

reaction | equation | compartment | EC | gene rule | PMID
ADNK1: Adenosine kinase | Adenosine + ATP → ADP + AMP + H+ | cytosol | 2.7.1.74, 2.7.1.20 | dck [BSU00140] | -
ADK1: Adenylate kinase | AMP + ATP ⇌ 2 ADP | cytosol | 2.7.4.3 | adk [BSU01370] | -
DCYTD: Deoxycytidine deaminase | Deoxycytidine + H2O + H+ → Deoxyuridine + Ammonium | cytosol | 3.5.4.5 | cdd [BSU25300] | -
DURIPP: Deoxyuridine phosphorylase | Deoxyuridine + Phosphate ⇌ 2-Deoxy-D-ribose 1-phosphate + Uracil | cytosol | 2.4.2.3, 2.4.2.1, 2.4.2.4, 2.4.2.2 | pdp [BSU39400] | -
TMDPP: Thymidine phosphorylase | Phosphate + Thymidine ⇌ 2-Deoxy-D-ribose 1-phosphate + Thymine | cytosol | 2.4.2.4, 2.4.2.2 | pdp [BSU39400] | -
PUNP2: Purine-nucleoside phosphorylase (Deoxyadenosine) | Deoxyadenosine + Phosphate ⇌ 2-Deoxy-D-ribose 1-phosphate + Adenine | cytosol | 2.4.2.1 | deoD [BSU19630] or pupG [BSU23490] | -
PUNP4: Purine-nucleoside phosphorylase (Deoxyguanosine) | Deoxyguanosine + Phosphate ⇌ 2-Deoxy-D-ribose 1-phosphate + Guanine | cytosol | 2.4.2.1, 2.4.2.4 | deoD [BSU19630] or pupG [BSU23490] | -
GUAPRT: Guanine phosphoribosyltransferase | Guanine + 5-Phospho-alpha-D-ribose 1-diphosphate ⇌ GMP + Diphosphate | cytosol | 2.4.2.8, 2.4.2.7, 2.4.2.22 | hprT [BSU00680] | -
GK1: Guanylate kinase (GMP:ATP) | ATP + GMP ⇌ ADP + GDP | cytosol | 2.7.4.8 | gmk [BSU15680] | -
PUNP1: Purine-nucleoside phosphorylase (Adenosine) | Adenosine + Phosphate ⇌ Adenine + Alpha-D-Ribose 1-phosphate | cytosol | 2.4.2.1 | pupG [BSU23490] or deoD [BSU19630] | -
PYNP2r: Pyrimidine-nucleoside phosphorylase (uracil) | Phosphate + Uridine ⇌ Alpha-D-Ribose 1-phosphate + Uracil | cytosol | 2.4.2.3, 2.4.2.2 | pdp [BSU39400] | -
CYTDK1: ATP:cytidine 5'-phosphotransferase | ATP + Cytidine → ADP + CMP + H+ | cytosol | 2.7.1.48, 2.7.1.213 | udk [BSU27330] | -
CYTK1: Cytidylate kinase (CMP) | ATP + CMP ⇌ ADP + CDP | cytosol | 2.7.4.25, 2.7.4.14 | cmk [BSU22890] | -
NDPK3: Nucleoside-diphosphate kinase (ATP:CDP) | ATP + CDP ⇌ ADP + CTP | cytosol | 2.7.4.6 | ndk [BSU22730] | -
RNDR3: Ribonucleoside-diphosphate reductase (CDP) | CDP + Reduced thioredoxin → DCDP + H2O + Oxidized thioredoxin | cytosol | 1.17.4.1 | nrdE [BSU17380] and nrdF [BSU17390] and nrdI [BSU17370] | -
CYTK2: Cytidylate kinase (dCMP) | ATP + DCMP ⇌ ADP + DCDP | cytosol | 2.7.4.13, 2.7.4.14, 2.7.4.25 | cmk [BSU22890] | -
NDPK7: Nucleoside-diphosphate kinase (ATP:dCDP) | ATP + DCDP ⇌ ADP + DCTP | cytosol | 2.7.4.6 | ndk [BSU22730] | -
DGK1: Deoxyguanylate kinase (dGMP:ATP) | ATP + DGMP ⇌ ADP + DGDP | cytosol | 2.7.4.13, 2.7.4.12, 2.7.4.8 | gmk [BSU15680] | -
NDPK5: Nucleoside-diphosphate kinase (ATP:dGDP) | ATP + DGDP ⇌ ADP + DGTP | cytosol | 2.7.4.6 | ndk [BSU22730] | -
HXPRT: Hypoxanthine phosphoribosyltransferase (Hypoxanthine) | Hypoxanthine + 5-Phospho-alpha-D-ribose 1-diphosphate ⇌ IMP + Diphosphate | cytosol | 2.4.2.8 | hprT [BSU00680] | -
NDPK1: Nucleoside-diphosphate kinase (ATP:GDP) | ATP + GDP ⇌ ADP + GTP | cytosol | 2.7.4.6 | ndk [BSU22730] | -
NDPK2: Nucleoside-diphosphate kinase (ATP:UDP) | ATP + UDP ⇌ ADP + UTP | cytosol | 2.7.4.6 | ndk [BSU22730] | -
NNATr: Nicotinate-nucleotide adenylyltransferase | ATP + H+ + Nicotinate D-ribonucleotide ⇌ Deamino-NAD+ + Diphosphate | cytosol | 2.7.7.18, 2.7.7.1 | nadD [BSU25640] | -
RNDR4: Ribonucleoside-diphosphate reductase (UDP) | Reduced thioredoxin + UDP → DUDP + H2O + Oxidized thioredoxin | cytosol | 1.17.4.1 | nrdE [BSU17380] and nrdF [BSU17390] and nrdI [BSU17370] | -
TMDS: Thymidylate synthase | DUMP + 5,10-Methylenetetrahydrofolate → 7,8-Dihydrofolate + DTMP | cytosol | 2.1.1.45 | thyA [BSU17680] or thyB [BSU21820] | -
DTMPK: DTMP kinase | ATP + DTMP ⇌ ADP + DTDP | cytosol | 2.7.4.13, 2.7.4.12, 2.7.4.9 | tmk [BSU00280] | -
NDPK4: Nucleoside-diphosphate kinase (ATP:dTDP) | ATP + DTDP ⇌ ADP + DTTP | cytosol | 2.7.4.6 | ndk [BSU22730] | -
NTD5: 5'-nucleotidase (dTMP) | DTMP + H2O → Phosphate + Thymidine | cytosol | 3.1.3.35, 3.1.3.89, 3.1.3.5 | yfkN [BSU07840] | -
XPPT: Xanthine phosphoribosyltransferase | 5-Phospho-alpha-D-ribose 1-diphosphate + Xanthine → Diphosphate + Xanthosine 5'-phosphate | cytosol | 2.4.2.8, 2.4.2.22 | xpt [BSU22070] | -
UMPK: UMP kinase | ATP + UMP → ADP + UDP | cytosol | 2.7.4.4, 2.7.4.22, 2.7.4.14 | cmk [BSU22890] or pyrH [BSU16510] | -
RNDR1: Ribonucleoside-diphosphate reductase (ADP) | ADP + Reduced thioredoxin → DADP + H2O + Oxidized thioredoxin | cytosol | 1.17.4.1 | nrdE [BSU17380] and nrdF [BSU17390] and nrdI [BSU17370] | -
NDPK8: Nucleoside-diphosphate kinase (ATP:dADP) | ATP + DADP ⇌ ADP + DATP | cytosol | 2.7.4.6 | ndk [BSU22730] | -